AGORA2 Salmonella enterica subsp enterica serovar Enteritidis str 33944: Fatty acid synthesis
Organism: Salmonella enterica subsp enterica serovar Enteritidis str 33944
131 reactions and 11 genes.

reaction | equation | compartment | EC | gene rule | PMID
3OAS2M3: 2-methylpropionyl-ACPmalonyl-[acyl-carrier-protein] C-acyltransferase (decarboxylating) | 2-methylpropionyl-ACP,isobutyryl-ACP + proton + Malonyl-[acyl-carrier protein] => 4-methyl-3-oxo-pentanoyl-ACP + acyl carrier protein + Carbon dioxide | cytosol | 2.3.1.41 | SEEE3944_RS41790 and SEEE3944_RS41810 | -
3OAR4M5: 4-methyl-3-oxo-pentanoyl-ACPNADP+ oxidoreductase | 4-methyl-3-oxo-pentanoyl-ACP + proton + Nicotinamide adenine dinucleotide phosphate - reduced <=> 4-methyl-3-hydroxy-pentanoyl-ACP + Nicotinamide adenine dinucleotide phosphate | cytosol | 1.1.1.100 | SEEE3944_RS41800 | -
3OAS3M4: 3-methylbutanoyl-ACPmalonyl-[acyl-carrier-protein] C-acyltransferase (decarboxylating) | 3-methylbutanoyl-ACP,isovaleryl-ACP + proton + Malonyl-[acyl-carrier protein] => 5-methyl-3-oxo-hexanoyl-ACP + acyl carrier protein + Carbon dioxide | cytosol | 2.3.1.41 | SEEE3944_RS41810 and SEEE3944_RS41790 | -
3OAR5M6: 5-methyl-3-oxo-hexanoyl-ACPNADP+ oxidoreductase | 5-methyl-3-oxo-hexanoyl-ACP + proton + Nicotinamide adenine dinucleotide phosphate - reduced <=> 5-methyl-3-hydroxy-hexanoyl-ACP + Nicotinamide adenine dinucleotide phosphate | cytosol | 1.1.1.100 | SEEE3944_RS41800 | -
3HAD5M6: 5-methyl-3-hydroxy-hexanoyl-ACP hydro-lyase | 5-methyl-3-hydroxy-hexanoyl-ACP => 5-methyl-trans-hex-2-enoyl-ACP + Water | cytosol | 4.2.1.59 | - | -
EAR5M6x: 5-methyl-trans-hex-2-enoyl-ACPNAD+ oxidoreductase (A-specific) | 5-methyl-trans-hex-2-enoyl-ACP + proton + Nicotinamide adenine dinucleotide - reduced => 5-methyl-hexanoyl-ACP + Nicotinamide adenine dinucleotide | cytosol | 1.3.1.9 | SEEE3944_RS30760 | -
3OAS5M6: 5-methyl-hexanoyl-ACPmalonyl-[acyl-carrier-protein] C-acyltransferase (decarboxylating) | 5-methyl-hexanoyl-ACP + proton + Malonyl-[acyl-carrier protein] => 7-methyl-3-oxo-octanoyl-ACP + acyl carrier protein + Carbon dioxide | cytosol | 2.3.1.41 | SEEE3944_RS41790 and SEEE3944_RS41810 | -
3OAR7M8: 7-methyl-3-oxo-octanoyl-ACPNADP+ oxidoreductase | 7-methyl-3-oxo-octanoyl-ACP + proton + Nicotinamide adenine dinucleotide phosphate - reduced <=> 7-methyl-3-hydroxy-octanoyl-ACP + Nicotinamide adenine dinucleotide phosphate | cytosol | 1.1.1.100 | SEEE3944_RS41800 | -
3HAD7M8: 7-methyl-3-hydroxy-octanoyl-ACP hydro-lyase | 7-methyl-3-hydroxy-octanoyl-ACP => 7-methyl-trans-oct-2-enoyl-ACP + Water | cytosol | 4.2.1.59 | - | -
EAR7M8x: 7-methyl-trans-oct-2-enoyl-ACPNAD+ oxidoreductase (A-specific) | 7-methyl-trans-oct-2-enoyl-ACP + proton + Nicotinamide adenine dinucleotide - reduced => 7-methyl-octanoyl-ACP + Nicotinamide adenine dinucleotide | cytosol | 1.3.1.9 | SEEE3944_RS30760 | -
3OAS7M8: 7-methyl-octanoyl-ACPmalonyl-[acyl-carrier-protein] C-acyltransferase (decarboxylating) | 7-methyl-octanoyl-ACP + proton + Malonyl-[acyl-carrier protein] => 9-methyl-3-oxo-decanoyl-ACP + acyl carrier protein + Carbon dioxide | cytosol | 2.3.1.41 | SEEE3944_RS41790 and SEEE3944_RS41810 | -
3OAR9M10: 9-methyl-3-oxo-decanoyl-ACPNADP+ oxidoreductase | 9-methyl-3-oxo-decanoyl-ACP + proton + Nicotinamide adenine dinucleotide phosphate - reduced <=> 9-methyl-3-hydroxy-decanoyl-ACP + Nicotinamide adenine dinucleotide phosphate | cytosol | 1.1.1.100 | SEEE3944_RS41800 | -
3HAD9M10: 9-methyl-3-hydroxy-decanoyl-ACP hydro-lyase | 9-methyl-3-hydroxy-decanoyl-ACP => 9-methyl-trans-dec-2-enoyl-ACP + Water | cytosol | 4.2.1.59 | - | -
EAR9M10x: 9-methyl-trans-dec-2-enoyl-ACPNAD+ oxidoreductase (A-specific) | 9-methyl-trans-dec-2-enoyl-ACP + proton + Nicotinamide adenine dinucleotide - reduced => 9-methyl-decanoyl-ACP + Nicotinamide adenine dinucleotide | cytosol | 1.3.1.9 | SEEE3944_RS30760 | -
3OAS9M10: 9-methyl-decanoyl-ACPmalonyl-[acyl-carrier-protein] C-acyltransferase (decarboxylating) | 9-methyl-decanoyl-ACP + proton + Malonyl-[acyl-carrier protein] => 11-methyl-3-oxo-dodecanoyl-ACP + acyl carrier protein + Carbon dioxide | cytosol | 2.3.1.41 | SEEE3944_RS41790 and SEEE3944_RS41810 | -
3OAR11M12: 11-methyl-3-oxo-dodecanoyl-ACPNADP+ oxidoreductase | 11-methyl-3-oxo-dodecanoyl-ACP + proton + Nicotinamide adenine dinucleotide phosphate - reduced <=> 11-methyl-3-hydroxy-dodecanoyl-ACP + Nicotinamide adenine dinucleotide phosphate | cytosol | 1.1.1.100 | SEEE3944_RS41800 | -
3HAD11M12: 11-methyl-3-hydroxy-dodecanoyl-ACP hydro-lyase | 11-methyl-3-hydroxy-dodecanoyl-ACP => 11-methyl-trans-dodec-2-enoyl-ACP + Water | cytosol | 4.2.1.59 | - | -
EAR11M12x: 11-methyl-trans-dodec-2-enoyl-ACPNAD+ oxidoreductase (A-specific) | 11-methyl-trans-dodec-2-enoyl-ACP + proton + Nicotinamide adenine dinucleotide - reduced => 11-methyl-dodecanoyl-ACP + Nicotinamide adenine dinucleotide | cytosol | 1.3.1.9 | SEEE3944_RS30760 | -
3OAS11M12: 11-methyl-dodecanoyl-ACPmalonyl-[acyl-carrier-protein] C-acyltransferase (decarboxylating) | 11-methyl-dodecanoyl-ACP + proton + Malonyl-[acyl-carrier protein] => 13-methyl-3-oxo-tetra-decanoyl-ACP + acyl carrier protein + Carbon dioxide | cytosol | 2.3.1.41 | SEEE3944_RS41810 and SEEE3944_RS41790 | -
3OAR13M14: 13-methyl-3-oxo-tetra-decanoyl-ACPNADP+ oxidoreductase | 13-methyl-3-oxo-tetra-decanoyl-ACP + proton + Nicotinamide adenine dinucleotide phosphate - reduced <=> 13-methyl-3-hydroxy-tetra-decanoyl-ACP + Nicotinamide adenine dinucleotide phosphate | cytosol | 1.1.1.100 | SEEE3944_RS41800 | -
3HAD13M14: 13-methyl-3-hydroxy-tetra-decanoyl-ACP hydro-lyase | 13-methyl-3-hydroxy-tetra-decanoyl-ACP => 13-methyl-trans-tetra-dec-2-enoyl-ACP + Water | cytosol | 4.2.1.59 | - | -
EAR13M14x: 13-methyl-trans-tetra-dec-2-enoyl-ACPNAD+ oxidoreductase (A-specific) | 13-methyl-trans-tetra-dec-2-enoyl-ACP + proton + Nicotinamide adenine dinucleotide - reduced => 13-methyl-tetra-decanoyl-ACP + Nicotinamide adenine dinucleotide | cytosol | 1.3.1.9 | SEEE3944_RS30760 | -
3OAS13M14: 13-methyl-tetra-decanoyl-ACPmalonyl-[acyl-carrier-protein] C-acyltransferase (decarboxylating) | 13-methyl-tetra-decanoyl-ACP + proton + Malonyl-[acyl-carrier protein] => 15-methyl-3-oxo-hexa-decanoyl-ACP + acyl carrier protein + Carbon dioxide | cytosol | 2.3.1.41 | SEEE3944_RS41810 and SEEE3944_RS41790 | -
3OAR15M16: 15-methyl-3-oxo-hexa-decanoyl-ACPNADP+ oxidoreductase | 15-methyl-3-oxo-hexa-decanoyl-ACP + proton + Nicotinamide adenine dinucleotide phosphate - reduced <=> 15-methyl-3-hydroxy-hexa-decanoyl-ACP + Nicotinamide adenine dinucleotide phosphate | cytosol | 1.1.1.100 | SEEE3944_RS41800 | -
3HAD15M16: 15-methyl-3-hydroxy-hexa-decanoyl-ACP hydro-lyase | 15-methyl-3-hydroxy-hexa-decanoyl-ACP => 15-methyl-trans-hexa-dec-2-enoyl-ACP + Water | cytosol | 4.2.1.59 | - | -
EAR15M16x: 15-methyl-trans-hexa-dec-2-enoyl-ACPNAD+ oxidoreductase (A-specific) | 15-methyl-trans-hexa-dec-2-enoyl-ACP + proton + Nicotinamide adenine dinucleotide - reduced => 15-methyl-hexa-decanoyl-ACP + Nicotinamide adenine dinucleotide | cytosol | 1.3.1.9 | SEEE3944_RS30760 | -
3OAS4M3O6: 4-methyl-3-oxo-hexanoyl-ACPmalonyl-[acyl-carrier-protein] C-acyltransferase (decarboxylating) | 2-methylbutanoyl-ACP,2-methylbutyryl-ACP + proton + Malonyl-[acyl-carrier protein] => 4-methyl-3-oxo-hexanoyl-ACP + acyl carrier protein + Carbon dioxide | cytosol | 2.3.1.41 | SEEE3944_RS41790 and SEEE3944_RS41810 | -
3OAR4M6: 4-methyl-3-oxo-hexanoyl-ACPNADP+ oxidoreductase | 4-methyl-3-oxo-hexanoyl-ACP + proton + Nicotinamide adenine dinucleotide phosphate - reduced <=> 4-methyl-3-hydroxy-hexanoyl-ACP + Nicotinamide adenine dinucleotide phosphate | cytosol | 1.1.1.100 | SEEE3944_RS41800 | -
3HAD4M6: 4-methyl-3-hydroxy-hexanoyl-ACP hydro-lyase | 4-methyl-3-hydroxy-hexanoyl-ACP => 4-methyl-trans-hex-2-enoyl-ACP + Water | cytosol | 4.2.1.59 | - | -
EAR4M6x: 4-methyl-trans-hex-2-enoyl-ACPNAD+ oxidoreductase (A-specific) | 4-methyl-trans-hex-2-enoyl-ACP + proton + Nicotinamide adenine dinucleotide - reduced => 4-methyl-hexanoyl-ACP + Nicotinamide adenine dinucleotide | cytosol | 1.3.1.9 | SEEE3944_RS30760 | -
3OAS4M6: 4-methyl-hexanoyl-ACPmalonyl-[acyl-carrier-protein] C-acyltransferase (decarboxylating) | 4-methyl-hexanoyl-ACP + proton + Malonyl-[acyl-carrier protein] => 6-methyl-3-oxo-octanoyl-ACP + acyl carrier protein + Carbon dioxide | cytosol | 2.3.1.41 | SEEE3944_RS41790 and SEEE3944_RS41810 | -
3OAR6M8: 6-methyl-3-oxo-octanoyl-ACPNADP+ oxidoreductase | 6-methyl-3-oxo-octanoyl-ACP + proton + Nicotinamide adenine dinucleotide phosphate - reduced <=> 6-methyl-3-hydroxy-octanoyl-ACP + Nicotinamide adenine dinucleotide phosphate | cytosol | 1.1.1.100 | SEEE3944_RS41800 | -
3HAD6M8: 6-methyl-3-hydroxy-octanoyl-ACP hydro-lyase | 6-methyl-3-hydroxy-octanoyl-ACP => 6-methyl-trans-oct-2-enoyl-ACP + Water | cytosol | 4.2.1.59 | - | -
EAR6M8x: 6-methyl-trans-oct-2-enoyl-ACPNAD+ oxidoreductase (A-specific) | 6-methyl-trans-oct-2-enoyl-ACP + proton + Nicotinamide adenine dinucleotide - reduced => 6-methyl-octanoyl-ACP + Nicotinamide adenine dinucleotide | cytosol | 1.3.1.9 | SEEE3944_RS30760 | -
3OAS6M8: 6-methyl-octanoyl-ACPmalonyl-[acyl-carrier-protein] C-acyltransferase (decarboxylating) | 6-methyl-octanoyl-ACP + proton + Malonyl-[acyl-carrier protein] => 8-methyl-3-oxo-decanoyl-ACP + acyl carrier protein + Carbon dioxide | cytosol | 2.3.1.41 | SEEE3944_RS41810 and SEEE3944_RS41790 | -
3OAR8M10: 8-methyl-3-oxo-decanoyl-ACPNADP+ oxidoreductase | 8-methyl-3-oxo-decanoyl-ACP + proton + Nicotinamide adenine dinucleotide phosphate - reduced <=> 8-methyl-3-hydroxy-decanoyl-ACP + Nicotinamide adenine dinucleotide phosphate | cytosol | 1.1.1.100 | SEEE3944_RS41800 | -
3HAD8M10: 8-methyl-3-hydroxy-decanoyl-ACP hydro-lyase | 8-methyl-3-hydroxy-decanoyl-ACP => 8-methyl-trans-dec-2-enoyl-ACP + Water | cytosol | 4.2.1.59 | - | -
EAR8M10x: 8-methyl-trans-dec-2-enoyl-ACPNAD+ oxidoreductase (A-specific) | 8-methyl-trans-dec-2-enoyl-ACP + proton + Nicotinamide adenine dinucleotide - reduced => 8-methyl-decanoyl-ACP + Nicotinamide adenine dinucleotide | cytosol | 1.3.1.9 | SEEE3944_RS30760 | -
3OAS8M10: 8-methyl-decanoyl-ACPmalonyl-[acyl-carrier-protein] C-acyltransferase (decarboxylating) | 8-methyl-decanoyl-ACP + proton + Malonyl-[acyl-carrier protein] => 10-methyl-3-oxo-dodecanoyl-ACP + acyl carrier protein + Carbon dioxide | cytosol | 2.3.1.41 | SEEE3944_RS41790 and SEEE3944_RS41810 | -
3OAR10M12: 10-methyl-3-oxo-dodecanoyl-ACPNADP+ oxidoreductase | 10-methyl-3-oxo-dodecanoyl-ACP + proton + Nicotinamide adenine dinucleotide phosphate - reduced <=> 10-methyl-3-hydroxy-dodecanoyl-ACP + Nicotinamide adenine dinucleotide phosphate | cytosol | 1.1.1.100 | SEEE3944_RS41800 | -
3HAD10M12: 10-methyl-3-hydroxy-dodecanoyl-ACP hydro-lyase | 10-methyl-3-hydroxy-dodecanoyl-ACP => 10-methyl-trans-dodec-2-enoyl-ACP + Water | cytosol | 4.2.1.59 | - | -
EAR10M12x: 10-methyl-trans-dodec-2-enoyl-ACPNAD+ oxidoreductase (A-specific) | 10-methyl-trans-dodec-2-enoyl-ACP + proton + Nicotinamide adenine dinucleotide - reduced => 10-methyl-dodecanoyl-ACP + Nicotinamide adenine dinucleotide | cytosol | 1.3.1.9 | SEEE3944_RS30760 | -
3OAS10M12: 10-methyl-dodecanoyl-ACPmalonyl-[acyl-carrier-protein] C-acyltransferase (decarboxylating) | 10-methyl-dodecanoyl-ACP + proton + Malonyl-[acyl-carrier protein] => 12-methyl-3-oxo-tetra-decanoyl-ACP + acyl carrier protein + Carbon dioxide | cytosol | 2.3.1.41 | SEEE3944_RS41790 and SEEE3944_RS41810 | -
3OAR12M14: 12-methyl-3-oxo-tetra-decanoyl-ACPNADP+ oxidoreductase | 12-methyl-3-oxo-tetra-decanoyl-ACP + proton + Nicotinamide adenine dinucleotide phosphate - reduced <=> 12-methyl-3-hydroxy-tetra-decanoyl-ACP + Nicotinamide adenine dinucleotide phosphate | cytosol | 1.1.1.100 | SEEE3944_RS41800 | -
3HAD12M14: 12-methyl-3-hydroxy-tetra-decanoyl-ACP hydro-lyase | 12-methyl-3-hydroxy-tetra-decanoyl-ACP => 12-methyl-trans-tetra-dec-2-enoyl-ACP + Water | cytosol | 4.2.1.59 | - | -
EAR12M14x: 12-methyl-trans-tetra-dec-2-enoyl-ACPNAD+ oxidoreductase (A-specific) | 12-methyl-trans-tetra-dec-2-enoyl-ACP + proton + Nicotinamide adenine dinucleotide - reduced => 12-methyl-tetra-decanoyl-ACP + Nicotinamide adenine dinucleotide | cytosol | 1.3.1.9 | SEEE3944_RS30760 | -
3OAS12M14: 12-methyl-tetra-decanoyl-ACPmalonyl-[acyl-carrier-protein] C-acyltransferase (decarboxylating) | 12-methyl-tetra-decanoyl-ACP + proton + Malonyl-[acyl-carrier protein] => 14-methyl-3-oxo-hexa-decanoyl-ACP + acyl carrier protein + Carbon dioxide | cytosol | 2.3.1.41 | SEEE3944_RS41790 and SEEE3944_RS41810 | -
3OAR14M16: 14-methyl-3-oxo-hexa-decanoyl-ACPNADP+ oxidoreductase | 14-methyl-3-oxo-hexa-decanoyl-ACP + proton + Nicotinamide adenine dinucleotide phosphate - reduced <=> 14-methyl-3-hydroxy-hexa-decanoyl-ACP + Nicotinamide adenine dinucleotide phosphate | cytosol | 1.1.1.100 | SEEE3944_RS41800 | -
3HAD14M16: 14-methyl-3-hydroxy-hexa-decanoyl-ACP hydro-lyase | 14-methyl-3-hydroxy-hexa-decanoyl-ACP => 14-methyl-trans-hexa-dec-2-enoyl-ACP + Water | cytosol | 4.2.1.59 | - | -
EAR14M16x: 14-methyl-trans-hexa-dec-2-enoyl-ACPNAD+ oxidoreductase (A-specific) | 14-methyl-trans-hexa-dec-2-enoyl-ACP + proton + Nicotinamide adenine dinucleotide - reduced => 14-methyl-hexa-decanoyl-ACP + Nicotinamide adenine dinucleotide | cytosol | 1.3.1.9 | SEEE3944_RS30760 | -
EAR10M11x: 10-methyl-trans-undec-2-enoyl-ACPNAD+ oxidoreductase (A-specific) | 10-methyl-trans-undec-2-enoyl-ACP + proton + Nicotinamide adenine dinucleotide - reduced => 10-methyl-undecanoyl-ACP + Nicotinamide adenine dinucleotide | cytosol | 1.3.1.9 | SEEE3944_RS30760 | -
3OAS10M11: 10-methyl-undecanoyl-ACPmalonyl-[acyl-carrier-protein] C-acyltransferase (decarboxylating) | 10-methyl-undecanoyl-ACP + proton + Malonyl-[acyl-carrier protein] => 12-methyl-3-oxo-tridecanoyl-ACP + acyl carrier protein + Carbon dioxide | cytosol | 2.3.1.41 | SEEE3944_RS41790 and SEEE3944_RS41810 | -
3OAR12M13: 12-methyl-3-oxo-tridecanoyl-ACPNADP+ oxidoreductase | 12-methyl-3-oxo-tridecanoyl-ACP + proton + Nicotinamide adenine dinucleotide phosphate - reduced <=> 12-methyl-3-hydroxy-tridecanoyl-ACP + Nicotinamide adenine dinucleotide phosphate | cytosol | 1.1.1.100 | SEEE3944_RS41800 | -
EAR12M13x: 12-methyl-trans-tridec-2-enoyl-ACPNAD+ oxidoreductase (A-specific) | 12-methyl-trans-tridec-2-enoyl-ACP + proton + Nicotinamide adenine dinucleotide - reduced => 12-methyl-tridecanoyl-ACP + Nicotinamide adenine dinucleotide | cytosol | 1.3.1.9 | SEEE3944_RS30760 | -
3OAS12M13: 12-methyl-tridecanoyl-ACPmalonyl-[acyl-carrier-protein] C-acyltransferase (decarboxylating) | 12-methyl-tridecanoyl-ACP + proton + Malonyl-[acyl-carrier protein] => 14-methyl-3-oxo-pentadecanoyl-ACP + acyl carrier protein + Carbon dioxide | cytosol | 2.3.1.41 | SEEE3944_RS41810 and SEEE3944_RS41790 | -
3OAR14M15: 14-methyl-3-oxo-pentadecanoyl-ACPNADP+ oxidoreductase | 14-methyl-3-oxo-pentadecanoyl-ACP + proton + Nicotinamide adenine dinucleotide phosphate - reduced <=> 14-methyl-3-hydroxy-pentadecanoyl-ACP + Nicotinamide adenine dinucleotide phosphate | cytosol | 1.1.1.100 | SEEE3944_RS41800 | -
EAR14M15x: 14-methyl-trans-pentadec-2-enoyl-ACPNAD+ oxidoreductase (A-specific) | 14-methyl-trans-pentadec-2-enoyl-ACP + proton + Nicotinamide adenine dinucleotide - reduced => 14-methyl-pentadecanoyl-ACP + Nicotinamide adenine dinucleotide | cytosol | 1.3.1.9 | SEEE3944_RS30760 | -
EAR4M5x: 4-methyl-trans-pent-2-enoyl-ACPNAD+ oxidoreductase (A-specific) | 4-methyl-trans-pent-2-enoyl-ACP + proton + Nicotinamide adenine dinucleotide - reduced => 4-methyl-pentanoyl-ACP + Nicotinamide adenine dinucleotide | cytosol | 1.3.1.9 | SEEE3944_RS30760 | -
3OAS4M5: 4-methyl-pentanoyl-ACPmalonyl-[acyl-carrier-protein] C-acyltransferase (decarboxylating) | 4-methyl-pentanoyl-ACP + proton + Malonyl-[acyl-carrier protein] => 6-methyl-3-oxo-heptanoyl-ACP + acyl carrier protein + Carbon dioxide | cytosol | 2.3.1.41 | SEEE3944_RS41790 and SEEE3944_RS41810 | -
3OAR6M7: 6-methyl-3-oxo-heptanoyl-ACPNADP+ oxidoreductase | 6-methyl-3-oxo-heptanoyl-ACP + proton + Nicotinamide adenine dinucleotide phosphate - reduced <=> 6-methyl-3-hydroxy-heptanoyl-ACP + Nicotinamide adenine dinucleotide phosphate | cytosol | 1.1.1.100 | SEEE3944_RS41800 | -
EAR6M7x: 6-methyl-trans-hept-2-enoyl-ACPNAD+ oxidoreductase (A-specific) | 6-methyl-trans-hept-2-enoyl-ACP + proton + Nicotinamide adenine dinucleotide - reduced => 6-methyl-heptanoyl-ACP + Nicotinamide adenine dinucleotide | cytosol | 1.3.1.9 | SEEE3944_RS30760 | -
3OAS6M7: 6-methyl-heptanoyl-ACPmalonyl-[acyl-carrier-protein] C-acyltransferase (decarboxylating) | 6-methyl-heptanoyl-ACP + proton + Malonyl-[acyl-carrier protein] => 8-methyl-3-oxo-nonanoyl-ACP + acyl carrier protein + Carbon dioxide | cytosol | 2.3.1.41 | SEEE3944_RS41790 and SEEE3944_RS41810 | -
3OAR8M9: 8-methyl-3-oxo-nonanoyl-ACPNADP+ oxidoreductase | 8-methyl-3-oxo-nonanoyl-ACP + proton + Nicotinamide adenine dinucleotide phosphate - reduced <=> 8-methyl-3-hydroxy-nonanoyl-ACP + Nicotinamide adenine dinucleotide phosphate | cytosol | 1.1.1.100 | SEEE3944_RS41800 | -
EAR8M9x: 8-methyl-trans-non-2-enoyl-ACPNAD+ oxidoreductase (A-specific) | 8-methyl-trans-non-2-enoyl-ACP + proton + Nicotinamide adenine dinucleotide - reduced => 8-methyl-nonanoyl-ACP + Nicotinamide adenine dinucleotide | cytosol | 1.3.1.9 | SEEE3944_RS30760 | -
3OAS8M9: 8-methyl-nonanoyl-ACPmalonyl-[acyl-carrier-protein] C-acyltransferase (decarboxylating) | 8-methyl-nonanoyl-ACP + proton + Malonyl-[acyl-carrier protein] => 10-methyl-3-oxo-undecanoyl-ACP + acyl carrier protein + Carbon dioxide | cytosol | 2.3.1.41 | SEEE3944_RS41810 and SEEE3944_RS41790 | -
3OAR10M11: 10-methyl-3-oxo-undecanoyl-ACPNADP+ oxidoreductase | 10-methyl-3-oxo-undecanoyl-ACP + proton + Nicotinamide adenine dinucleotide phosphate - reduced <=> 10-methyl-3-hydroxy-undecanoyl-ACP + Nicotinamide adenine dinucleotide phosphate | cytosol | 1.1.1.100 | SEEE3944_RS41800 | -
ECOAH12: 3-hydroxyacyl-CoA dehydratase (3-hydroxyisobutyryl-CoA) | 2-Methylprop-2-enoyl-CoA + Water => (S)-3-Hydroxyisobutyryl-CoA | cytosol | 4.2.1.17 | SEEE3944_RS38110 or SEEE3944_RS30080 | -
ECOAH9: 2-Methylprop-2-enoyl-CoA (2-Methylbut-2-enoyl-CoA) | 2-methylcrotonoyl-CoA(4-) + Water <=> (2S,3S)-3-hydroxy-2-methylbutanoyl-CoA(4-) | cytosol | 4.2.1.17 | SEEE3944_RS30080 or SEEE3944_RS38110 | -
HACD9: 3-hydroxyacyl-CoA dehydrogenase (2-Methylacetoacetyl-CoA) | (2S,3S)-3-hydroxy-2-methylbutanoyl-CoA(4-) + Nicotinamide adenine dinucleotide <=> 2-methylacetoacetyl-CoA(4-) + proton + Nicotinamide adenine dinucleotide - reduced | cytosol | 1.1.1.35 | (unknown gene and (SEEE3944_RS30080 or SEEE3944_RS38110)) or (SEEE3944_RS30080 or SEEE3944_RS38110) | -
FACOAL140i: Fatty-Acid- Coenzyme A Ligase (Tetradecanoate) | ATP + Coenzyme A + tetradecanoate (n-C14:0) => AMP + Diphosphate + Tetradecanoyl-CoA (n-C14:0CoA) | cytosol | 6.2.1.3 | SEEE3944_RS43930 or WP_000758418.1 | -
FACOAL160i: C160 Fatty Acid Activation | ATP + Coenzyme A + Hexadecanoate (n-C16:0) => AMP + Palmitoyl-CoA (n-C16:0CoA) + Diphosphate | cytosol | 6.2.1.3 | SEEE3944_RS43930 or WP_000758418.1 | -
FACOAL161: Fatty-Acid- Coenzyme A Ligase (Hexadecenoate) | ATP + Coenzyme A + Hexadecenoate (n-C16:1) <=> AMP + Hexadecenoyl-CoA (n-C16:1CoA) + Diphosphate | cytosol | - | SEEE3944_RS43930 or WP_000758418.1 | -
FACOAL180i: C180 Fatty Acid Activation | ATP + Coenzyme A + octadecanoate (n-C18:0) => AMP + Diphosphate + Stearoyl-CoA (n-C18:0CoA) | cytosol | 6.2.1.3 | SEEE3944_RS43930 or WP_000758418.1 | -
FACOAL181i: C181 Fatty Acid Activation | ATP + Coenzyme A + octadecenoate (n-C18:1) => AMP + Octadecenoyl-CoA (n-C18:1CoA) + Diphosphate | cytosol | 6.2.1.3 | SEEE3944_RS43930 or WP_000758418.1 | -
FACOALAI15: fatty-acid--CoA ligase (ANTEISO15) | ATP + Coenzyme A + Fatty acid (Anteiso-C15:0) <=> fa4coa,Anteiso-C15:0 CoA Anteisopentadecanoyl-CoA + AMP + Diphosphate | cytosol | 6.2.1.3 | WP_000758418.1 or SEEE3944_RS43930 | -
FACOALAI17: fatty-acid--CoA ligase (ANTEISO17) | ATP + Coenzyme A + Fatty acid (Anteiso-C17:0) <=> fa12coa,Anteiso-C17:0 CoA Anteisoheptadecanoyl-CoA + AMP + Diphosphate | cytosol | 6.2.1.3 | WP_000758418.1 or SEEE3944_RS43930 | -
FACOALI14: fatty-acid--CoA ligase (ISO14) | ATP + Coenzyme A + Fatty acid (Iso-C14:0) <=> AMP + fa1coa,Iso-C14:0 CoA Isotetradecanoyl-CoA + Diphosphate | cytosol | 6.2.1.3 | WP_000758418.1 or SEEE3944_RS43930 | -
FACOALI15: fatty-acid--CoA ligase (ISO15) | ATP + Coenzyme A + Fatty acid (Iso-C15:0) <=> AMP + fa3coa,Iso-C15:0 CoA Isopentadecanoyl-CoA + Diphosphate | cytosol | 6.2.1.3 | SEEE3944_RS43930 or WP_000758418.1 | -
FACOALI16: fatty-acid--CoA ligase (ISO16) | ATP + Coenzyme A + Fatty acid (iso-C16:0) <=> AMP + fa6coa,Iso-C16:0 CoA Isohexadecanoyl-CoA + Diphosphate | cytosol | 6.2.1.3 | SEEE3944_RS43930 or WP_000758418.1 | -
FACOALI17: fatty-acid--CoA ligase (ISO17) | ATP + Coenzyme A + Fatty acid (Iso-C17:0) <=> AMP + fa11coa, Iso-C17:0 CoA Isoheptadecanoyl-CoA + Diphosphate | cytosol | 6.2.1.3 | SEEE3944_RS43930 or WP_000758418.1 | -
HACD1: 3-hydroxyacyl-CoA dehydrogenase (acetoacetyl-CoA) | Acetoacetyl-CoA + proton + Nicotinamide adenine dinucleotide - reduced <=> (S)-3-hydroxybutanoyl-CoA(4-) + Nicotinamide adenine dinucleotide | cytosol | 1.1.1.35 | (unknown gene and (SEEE3944_RS30080 or SEEE3944_RS38110)) or (SEEE3944_RS30080 or SEEE3944_RS38110) | -
ECOAH1: 3-hydroxyacyl-CoA dehydratase (3-hydroxybutanoyl-CoA) | (S)-3-hydroxybutanoyl-CoA(4-) <=> crotonoyl-CoA(4-) + Water | cytosol | 4.2.1.17 | SEEE3944_RS30080 or SEEE3944_RS38110 | -
HACD2: 3-hydroxyacyl-CoA dehydrogenase (3-oxohexanoyl-CoA) | 3-Oxohexanoyl-CoA + proton + Nicotinamide adenine dinucleotide - reduced <=> (S)-3-Hydroxyhexanoyl-CoA + Nicotinamide adenine dinucleotide | cytosol | 1.1.1.35 | ((SEEE3944_RS38110 or SEEE3944_RS30080) and unknown gene) or (SEEE3944_RS38110 or SEEE3944_RS30080) | -
HACD3: 3-hydroxyacyl-CoA dehydrogenase (3-oxooctanoyl-CoA) | 3-Oxooctanoyl-CoA + proton + Nicotinamide adenine dinucleotide - reduced <=> (S)-3-Hydroxyoctanoyl-CoA + Nicotinamide adenine dinucleotide | cytosol | 1.1.1.35 | ((SEEE3944_RS30080 or SEEE3944_RS38110) and unknown gene) or (SEEE3944_RS38110 or SEEE3944_RS30080) | -
ECOAH3: 3-hydroxyacyl-CoA dehydratase (3-hydroxyoctanoyl-CoA) | (S)-3-Hydroxyoctanoyl-CoA <=> Water + trans-Oct-2-enoyl-CoA | cytosol | 4.2.1.17 | SEEE3944_RS38110 or SEEE3944_RS30080 | -
HACD4: 3-hydroxyacyl-CoA dehydrogenase (3-oxodecanoyl-CoA) | 3-Oxodecanoyl-CoA + proton + Nicotinamide adenine dinucleotide - reduced <=> (S)-3-Hydroxydecanoyl-CoA + Nicotinamide adenine dinucleotide | cytosol | 1.1.1.35 | ((SEEE3944_RS38110 or SEEE3944_RS30080) and unknown gene) or (SEEE3944_RS30080 or SEEE3944_RS38110) | -
ECOAH4: 3-hydroxyacyl-CoA dehydratase (3-hydroxydecanoyl-CoA) | (S)-3-Hydroxydecanoyl-CoA <=> trans-Dec-2-enoyl-CoA + Water | cytosol | 4.2.1.17 | SEEE3944_RS38110 or SEEE3944_RS30080 | -
HACD5: 3-hydroxyacyl-CoA dehydrogenase (3-oxododecanoyl-CoA) | 3-Oxododecanoyl-CoA + proton + Nicotinamide adenine dinucleotide - reduced <=> (S)-3-Hydroxydodecanoyl-CoA + Nicotinamide adenine dinucleotide | cytosol | 1.1.1.35 | (unknown gene and (SEEE3944_RS30080 or SEEE3944_RS38110)) or (SEEE3944_RS38110 or SEEE3944_RS30080) | -
ECOAH5: 3-hydroxyacyl-CoA dehydratase (3-hydroxydodecanoyl-CoA) | (S)-3-Hydroxydodecanoyl-CoA <=> trans-Dodec-2-enoyl-CoA + Water | cytosol | 4.2.1.17 | SEEE3944_RS38110 or SEEE3944_RS30080 | -
HACD6: 3-hydroxyacyl-CoA dehydrogenase (3-oxotetradecanoyl-CoA) | 3-Oxotetradecanoyl-CoA + proton + Nicotinamide adenine dinucleotide - reduced <=> (S)-3-Hydroxytetradecanoyl-CoA + Nicotinamide adenine dinucleotide | cytosol | 1.1.1.35 | ((SEEE3944_RS30080 or SEEE3944_RS38110) and unknown gene) or (SEEE3944_RS38110 or SEEE3944_RS30080) | -
ECOAH6: 3-hydroxyacyl-CoA dehydratase (3-hydroxytetradecanoyl-CoA) | (S)-3-Hydroxytetradecanoyl-CoA <=> Water + trans-Tetradec-2-enoyl-CoA | cytosol | 4.2.1.17 | SEEE3944_RS38110 or SEEE3944_RS30080 | -
HACD7: 3-hydroxyacyl-CoA dehydrogenase (3-oxohexadecanoyl-CoA) | 3-oxopalmitoyl-CoA(4-) + proton + Nicotinamide adenine dinucleotide - reduced <=> (S)-3-Hydroxyhexadecanoyl-CoA + Nicotinamide adenine dinucleotide | cytosol | 1.1.1.35 | ((SEEE3944_RS38110 or SEEE3944_RS30080) and unknown gene) or (SEEE3944_RS30080 or SEEE3944_RS38110) | -
ECOAH7: 3-hydroxyacyl-CoA dehydratase (3-hydroxyhexadecanoyl-CoA) | (S)-3-Hydroxyhexadecanoyl-CoA <=> Water + trans-Hexadec-2-enoyl-CoA | cytosol | 4.2.1.17 | SEEE3944_RS30080 or SEEE3944_RS38110 | -
HADPCOADH3: 3-hydroxyadipyl-CoA dehydrogenase (NADH) | (3S)-3-Hydroxyadipyl-CoA + Nicotinamide adenine dinucleotide => proton + Nicotinamide adenine dinucleotide - reduced + 3-Oxoadipyl-CoA | cytosol | 1.1.1.35 | (unknown gene and (SEEE3944_RS30080 or SEEE3944_RS38110)) or (SEEE3944_RS30080 or SEEE3944_RS38110) | -
KAS14: beta-ketoacyl-ACP synthase | Acetyl-ACP + proton + Malonyl-[acyl-carrier protein] => acyl carrier protein + Acetoacetyl-ACP + Carbon dioxide | cytosol | 2.3.1.41 | (SEEE3944_RS41790 and SEEE3944_RS41810) or SEEE3944_RS30125 | -
3OAR40: 3-oxoacyl-[acyl-carrier-protein] reductase (n-C4:0) | Acetoacetyl-ACP + proton + Nicotinamide adenine dinucleotide phosphate - reduced <=> (3R)-3-Hydroxyacyl-[acyl-carrier protein] + Nicotinamide adenine dinucleotide phosphate | cytosol | 1.1.1.100 | SEEE3944_RS41800 | -
3HAD40: 3-hydroxyacyl-[acyl-carrier-protein] dehydratase (n-C4:0) | (3R)-3-Hydroxyacyl-[acyl-carrier protein] => But-2-enoyl-[acyl-carrier protein] + Water | cytosol | 4.2.1.59 | - | -
EAR40x: enoyl-[acyl-carrier-protein] reductase (NADH) (n-C4:0) | But-2-enoyl-[acyl-carrier protein] + proton + Nicotinamide adenine dinucleotide - reduced => Butyryl-ACP (n-C4:0ACP) + Nicotinamide adenine dinucleotide | cytosol | 1.3.1.9 | SEEE3944_RS30760 | -
3OAS60: 3-oxoacyl-[acyl-carrier-protein] synthase (n-C6:0) | Butyryl-ACP (n-C4:0ACP) + proton + Malonyl-[acyl-carrier protein] => 3-Oxohexanoyl-[acyl-carrier protein] + acyl carrier protein + Carbon dioxide | cytosol | 2.3.1.41 | (SEEE3944_RS41810 and SEEE3944_RS41790) or SEEE3944_RS30125 | -
3OAR60: 3-oxoacyl-[acyl-carrier-protein] reductase (n-C6:0) | 3-Oxohexanoyl-[acyl-carrier protein] + proton + Nicotinamide adenine dinucleotide phosphate - reduced <=> (R)-3-Hydroxyhexanoyl-[acyl-carrier protein] + Nicotinamide adenine dinucleotide phosphate | cytosol | 1.1.1.100 | SEEE3944_RS41800 | -
3HAD60: 3-hydroxyacyl-[acyl-carrier-protein] dehydratase (n-C6:0) | (R)-3-Hydroxyhexanoyl-[acyl-carrier protein] => Water + trans-Hex-2-enoyl-[acyl-carrier protein] | cytosol | 4.2.1.59 | - | -
EAR60x: enoyl-[acyl-carrier-protein] reductase (NADH) (n-C6:0) | proton + Nicotinamide adenine dinucleotide - reduced + trans-Hex-2-enoyl-[acyl-carrier protein] => Hexanoyl-ACP (n-C6:0ACP) + Nicotinamide adenine dinucleotide | cytosol | 1.3.1.9 | SEEE3944_RS30760 | -
3OAS80: 3-oxoacyl-[acyl-carrier-protein] synthase (n-C8:0) | proton + Hexanoyl-ACP (n-C6:0ACP) + Malonyl-[acyl-carrier protein] => 3-Oxooctanoyl-[acyl-carrier protein] + acyl carrier protein + Carbon dioxide | cytosol | 2.3.1.41 | (SEEE3944_RS41810 and SEEE3944_RS41790) or SEEE3944_RS30125 | -
3OAR80: 3-oxoacyl-[acyl-carrier-protein] reductase (n-C8:0) | 3-Oxooctanoyl-[acyl-carrier protein] + proton + Nicotinamide adenine dinucleotide phosphate - reduced <=> (R)-3-Hydroxyoctanoyl-[acyl-carrier protein] + Nicotinamide adenine dinucleotide phosphate | cytosol | 1.1.1.100 | SEEE3944_RS41800 | -
3HAD80: 3-hydroxyacyl-[acyl-carrier-protein] dehydratase (n-C8:0) | (R)-3-Hydroxyoctanoyl-[acyl-carrier protein] => Water + trans-Oct-2-enoyl-[acyl-carrier protein] | cytosol | 4.2.1.59 | - | -
EAR80x: enoyl-[acyl-carrier-protein] reductase (NADH) (n-C8:0) | proton + Nicotinamide adenine dinucleotide - reduced + trans-Oct-2-enoyl-[acyl-carrier protein] => Nicotinamide adenine dinucleotide + Octanoyl-ACP (n-C8:0ACP) | cytosol | 1.3.1.9 | SEEE3944_RS30760 | -
3OAS100: 3-oxoacyl-[acyl-carrier-protein] synthase (n-C10:0) | proton + Malonyl-[acyl-carrier protein] + Octanoyl-ACP (n-C8:0ACP) => 3-Oxodecanoyl-[acyl-carrier protein] + acyl carrier protein + Carbon dioxide | cytosol | 2.3.1.41 | (SEEE3944_RS41810 and SEEE3944_RS41790) or SEEE3944_RS30125 | -
3OAR100: 3-oxoacyl-[acyl-carrier-protein] reductase (n-C10:0) | 3-Oxodecanoyl-[acyl-carrier protein] + proton + Nicotinamide adenine dinucleotide phosphate - reduced <=> (R)-3-Hydroxydecanoyl-[acyl-carrier protein] + Nicotinamide adenine dinucleotide phosphate | cytosol | 1.1.1.100 | SEEE3944_RS41800 | -
3HAD100: 3-hydroxyacyl-[acyl-carrier-protein] dehydratase (n-C10:0) | (R)-3-Hydroxydecanoyl-[acyl-carrier protein] => Water + trans-Dec-2-enoyl-[acyl-carrier protein] | cytosol | 4.2.1.59 | - | -
EAR100x: enoyl-[acyl-carrier-protein] reductase (NADH) (n-C10:0) | proton + Nicotinamide adenine dinucleotide - reduced + trans-Dec-2-enoyl-[acyl-carrier protein] => Decanoyl-ACP (n-C10:0ACP) + Nicotinamide adenine dinucleotide | cytosol | 1.3.1.9 | SEEE3944_RS30760 | -
3OAS120: 3-oxoacyl-[acyl-carrier-protein] synthase (n-C12:0) | Decanoyl-ACP (n-C10:0ACP) + proton + Malonyl-[acyl-carrier protein] => 3-Oxododecanoyl-[acyl-carrier protein] + acyl carrier protein + Carbon dioxide | cytosol | 2.3.1.41 | (SEEE3944_RS41790 and SEEE3944_RS41810) or SEEE3944_RS30125 | -
3OAR120: 3-oxoacyl-[acyl-carrier-protein] reductase (n-C12:0) | 3-Oxododecanoyl-[acyl-carrier protein] + proton + Nicotinamide adenine dinucleotide phosphate - reduced <=> (R)-3-Hydroxydodecanoyl-[acyl-carrier protein] + Nicotinamide adenine dinucleotide phosphate | cytosol | 1.1.1.100 | SEEE3944_RS41800 | -
3HAD120: 3-hydroxyacyl-[acyl-carrier-protein] dehydratase (n-C12:0) | (R)-3-Hydroxydodecanoyl-[acyl-carrier protein] => Water + trans-Dodec-2-enoyl-[acyl-carrier protein] | cytosol | 4.2.1.59 | - | -
EAR120x: enoyl-[acyl-carrier-protein] reductase (NADH) (n-C12:0) | proton + Nicotinamide adenine dinucleotide - reduced + trans-Dodec-2-enoyl-[acyl-carrier protein] => Dodecanoyl-ACP (n-C12:0ACP) + Nicotinamide adenine dinucleotide | cytosol | 1.3.1.9 | SEEE3944_RS30760 | -
3OAS140: 3-oxoacyl-[acyl-carrier-protein] synthase (n-C14:0) | Dodecanoyl-ACP (n-C12:0ACP) + proton + Malonyl-[acyl-carrier protein] => 3-Oxotetradecanoyl-[acyl-carrier protein] + acyl carrier protein + Carbon dioxide | cytosol | 2.3.1.41 | (SEEE3944_RS41810 and SEEE3944_RS41790) or SEEE3944_RS30125 | -
3OAR140: 3-oxoacyl-[acyl-carrier-protein] reductase (n-C14:0) | 3-Oxotetradecanoyl-[acyl-carrier protein] + proton + Nicotinamide adenine dinucleotide phosphate - reduced <=> (R)-3-Hydroxytetradecanoyl-[acyl-carrier protein] + Nicotinamide adenine dinucleotide phosphate | cytosol | 1.1.1.100 | SEEE3944_RS41800 | -
3HAD140: 3-hydroxyacyl-[acyl-carrier-protein] dehydratase (n-C14:0) | (R)-3-Hydroxytetradecanoyl-[acyl-carrier protein] => Water + trans-Tetradec-2-enoyl-[acyl-carrier protein] | cytosol | 4.2.1.59 | - | -
EAR140x: enoyl-[acyl-carrier-protein] reductase (NADH) (n-C14:0) | proton + Nicotinamide adenine dinucleotide - reduced + trans-Tetradec-2-enoyl-[acyl-carrier protein] => Myristoyl-ACP (n-C14:0ACP) + Nicotinamide adenine dinucleotide | cytosol | 1.3.1.9 | SEEE3944_RS30760 | -
3OAS160: 3-oxoacyl-[acyl-carrier-protein] synthase (n-C16:0) | proton + Malonyl-[acyl-carrier protein] + Myristoyl-ACP (n-C14:0ACP) => 3-Oxohexadecanoyl-[acyl-carrier protein] + acyl carrier protein + Carbon dioxide | cytosol | 2.3.1.41 | (SEEE3944_RS41790 and SEEE3944_RS41810) or SEEE3944_RS30125 | -
3OAR160: 3-oxoacyl-[acyl-carrier-protein] reductase (n-C16:0) | 3-Oxohexadecanoyl-[acyl-carrier protein] + proton + Nicotinamide adenine dinucleotide phosphate - reduced <=> R-3-hydroxypalmitoyl-[acyl-carrier protein] + Nicotinamide adenine dinucleotide phosphate | cytosol | 1.1.1.100 | SEEE3944_RS41800 | -
3HAD160: 3-hydroxyacyl-[acyl-carrier-protein] dehydratase (n-C16:0) | R-3-hydroxypalmitoyl-[acyl-carrier protein] => Water + trans-Hexadec-2-enoyl-[acyl-carrier protein] | cytosol | 4.2.1.59 | - | -
EAR160x: enoyl-[acyl-carrier-protein] reductase (NADH) (n-C16:0) | proton + Nicotinamide adenine dinucleotide - reduced + trans-Hexadec-2-enoyl-[acyl-carrier protein] => Nicotinamide adenine dinucleotide + Palmitoyl-ACP (n-C16:0ACP) | cytosol | 1.3.1.9 | SEEE3944_RS30760 | -
3OAS180: 3-oxoacyl-[acyl-carrier-protein] synthase (n-C18:0) | proton + Malonyl-[acyl-carrier protein] + Palmitoyl-ACP (n-C16:0ACP) => 3-Oxooctadecanoyl-[acyl-carrier protein] + acyl carrier protein + Carbon dioxide | cytosol | 2.3.1.41 | SEEE3944_RS41810 and SEEE3944_RS41790 | -
3OAR180: 3-oxoacyl-[acyl-carrier-protein] reductase (n-C18:0) | 3-Oxooctadecanoyl-[acyl-carrier protein] + proton + Nicotinamide adenine dinucleotide phosphate - reduced <=> (R)-3-Hydroxyoctadecanoyl-[acyl-carrier protein] + Nicotinamide adenine dinucleotide phosphate | cytosol | 1.1.1.100 | SEEE3944_RS41800 | -
3HAD180: 3-hydroxyacyl-[acyl-carrier-protein] dehydratase (n-C18:0) | (R)-3-Hydroxyoctadecanoyl-[acyl-carrier protein] => Water + trans-octadec-2-enoyl-[acyl-carrier protein] | cytosol | 4.2.1.59 | - | -
EAR180x: enoyl-[acyl-carrier-protein] reductase (NADH) (n-C18:0) | proton + Nicotinamide adenine dinucleotide - reduced + trans-octadec-2-enoyl-[acyl-carrier protein] => Nicotinamide adenine dinucleotide + Octadecanoyl-ACP (n-C18:0ACP) | cytosol | 1.3.1.9 | SEEE3944_RS30760 | -
RE0578C: Palmitoyl Coenzyme A Hydrolase | docosanoylcoa + Water <=> Coenzyme A + Behenic acid + proton | cytosol | - | SEEE3944_RS43225 or WP_000425484.1 | -
RE0579C: Palmitoyl Coenzyme A Hydrolase | Water + tetracosanoyl-CoA (n-C24:0CoA) <=> Coenzyme A + proton + lignocerate | cytosol | 3.1.2.2 | SEEE3944_RS43225 or WP_000425484.1 | -
RE3237C: RE3237 | Water + nervonyl coenzyme A <=> Coenzyme A + proton + nervonate | cytosol | - | WP_000425484.1 or SEEE3944_RS43225 | -
RE3238C: RE3238 | 11-cis-eicosenoyl-CoA + Water <=> Eicosenoic acid + Coenzyme A + proton | cytosol | - | WP_000425484.1 or SEEE3944_RS43225 | -
RE3239C: RE3239 | cis-13-docosenoyl-CoA + Water <=> Coenzyme A + docosenoic acid (C22:1) + proton | cytosol | - | WP_000425484.1 or SEEE3944_RS43225 | -

Genes: SEEE3944_RS41800, SEEE3944_RS41810, SEEE3944_RS41790, SEEE3944_RS30125, SEEE3944_RS30760, SEEE3944_RS30080, SEEE3944_RS38110, SEEE3944_RS43930, WP_000758418.1, SEEE3944_RS43225, WP_000425484.1